AGORA2 Helicobacter pylori NQ4099: Miscellaneous
Organism: Helicobacter pylori NQ4099
11 reactions and 21 genes.
Reactions are grouped by the subsystem they have in other AGORA2 strains.

1. Amide hydrolase
   Amide + H2O <=> R total + Ammonium  (cytoplasm)
   Genes: AYS69_RS04750

2. cyclic 2,3-diphosphoglycerate synthase
   2,3-bisphosphonato-D-glycerate(5-) + ATP + H+ <=> ADP + Cyclic 2,3-bisphospho-D-glycerate + phosphate  (cytoplasm)
   Genes: AYS69_RS02950

3. D-Glyceraldehyde 3-phosphate phosphatase
   L-arginine + Glyceraldehyde 3-phosphate <=> H+ + L-N2-(2-Carboxyethyl)arginine + phosphate  (cytoplasm)
   Genes: WP_000346462.1 or AYS69_RS03955

4. Carboxylic Acid Dissociation, EC 4.2.1.1
   CO2 + H2O <=> H+ + Bicarbonate  (cytoplasm)
   Genes: AYS69_RS06455 or WP_001874341.1 or WP_000650187.1
   MetaNetX MNXR2856

5. S-Adenosyl-L-Methionine:tRNA Guanine N7-Methyltransferase;, EC 2.1.1.33
   tRNA-Containing-N7-Methylguanine + S-Adenosyl-L-homocysteine + H+ <=> tRNA-Guanine + S-Adenosyl-L-methionine  (cytoplasm)
   Genes: WP_000862791.1 or WP_000861539.1 or WP_000921577.1 or WP_025445898.1 or WP_000278638.1 or WP_001106948.1 or WP_001874222.1
   Rhea 42711; KEGG R00600

6. Aminoacyl-tRNA Aminoacylhydrolase, EC 3.1.1.29
   N-Substituted-Aminoacyl-tRNA + H2O => N-Substituted-Amino-Acid + tRNA  (cytoplasm)
   Genes: AYS69_RS03210
   Rhea 54451; KEGG R04238

7. alcohol:NAD+ oxidoreductase
   2-Hydroxymethylnaphthalene + NAD+ <=> 2-Naphthaldehyde + H+ + NADH  (cytoplasm)
   Genes: AYS69_RS06030

8. alcohol:NAD+ oxidoreductase
   1-Hydroxymethylnaphthalene + NAD+ <=> 1-Naphthaldehyde + H+ + NADH  (cytoplasm)
   Genes: AYS69_RS06030

9. primary_alcohol:NAD+ oxidoreductase
   Primary alcohol + NAD+ <=> Aldehyde + H+ + NADH  (cytoplasm)
   Genes: AYS69_RS06030

10. Peroxidase (Multiple Substrates), EC 1.11.1.21, 1.11.1.6, 1.11.1.7
   Hydrogen peroxide + methanol => formaldehyde + 2 H2O  (cytoplasm)
   Genes: AYS69_RS05320 or AYS69_RS03125 or WP_000247330.1 or WP_000719617.1 or WP_000961663.1
   Rhea 30694; KEGG R00602; MetaNetX MNXR103159

11. Secondary_alcohol:NAD+ oxidoreductase
   Secondary alcohol + NAD+ <=> H+ + Ketone + NADH  (cytoplasm)
   Genes: AYS69_RS06030